AGORA2 Bacteroides clarus YIT 12056: Glycine, serine, alanine, and threonine metabolism
Organism: Bacteroides clarus YIT 12056
19 reactions and 25 genes.

- L-aspartate + ATP → 4-Phospho-L-aspartate + ADP in the cytosol. aspartate kinase, irreversible, encoded by 762984.3.1355.peg or 762984.3.2081.peg or 762984.3.2620.peg.
- L-Aspartate 4-semialdehyde + Nicotinamide adenine dinucleotide phosphate + hydrogenphosphate ⇌ 4-Phospho-L-aspartate + proton + Nicotinamide adenine dinucleotide phosphate - reduced in the cytosol. aspartate-semialdehyde dehydrogenase (EC 1.2.1.11), encoded by 762984.3.1563_2.peg.
- Choline sulfate + Water → Choline + proton + sulfate in the cytosol. Choline sulfate sulfohydrolase (EC 3.1.6.6), encoded by g.3280.peg.2923 or g.3280.peg.942.
- proton + 3-hydroxypyruvate + Nicotinamide adenine dinucleotide - reduced ⇌ D-glycerate + Nicotinamide adenine dinucleotide in the cytosol. glycerate dehydrogenase (EC 1.1.1.29), encoded by g.3280.peg.3051.
- L-homoserine + Nicotinamide adenine dinucleotide ⇌ L-Aspartate 4-semialdehyde + proton + Nicotinamide adenine dinucleotide - reduced in the cytosol. homoserine dehydrogenase (NADH) (EC 1.1.1.3), encoded by 762984.3.2620_1.peg.
- L-homoserine + Nicotinamide adenine dinucleotide phosphate ⇌ L-Aspartate 4-semialdehyde + proton + Nicotinamide adenine dinucleotide phosphate - reduced in the cytosol. homoserine dehydrogenase (NADPH) (EC 1.1.1.3), encoded by 762984.3.2620.peg.
- ATP + L-homoserine → ADP + proton + O-phosphonato-L-homoserine(2-) in the cytosol. homoserine kinase (EC 2.7.1.39), encoded by 762984.3.2621_7.peg.
- Water + O-phosphonato-L-homoserine(2-) → hydrogenphosphate + L-threonine in the cytosol. Threonine Synthase (EC 4.2.3.1), encoded by 762984.3.2622.peg.
- L-threonine → Acetaldehyde + Glycine in the cytosol. Threonine aldolase, encoded by 762984.3.1012.peg or 762984.3.1013.peg.
- Glycine + proton + Lipoylprotein → S-Aminomethyldihydrolipoylprotein + Carbon dioxide in the cytosol. glycine-cleavage complex (EC 1.4.4.2), encoded by g.3280.peg.3004.
- S-Aminomethyldihydrolipoylprotein + 5,6,7,8-Tetrahydrofolate → Dihydrolipolprotein + 5,10-Methylenetetrahydrofolate + Ammonium in the cytosol. glycine cleavage complex (EC 2.1.2.10), encoded by (g.3280.peg.87 and g.3280.peg.1375) or g.3280.peg.2284.
- Dihydrolipolprotein + Nicotinamide adenine dinucleotide → proton + Lipoylprotein + Nicotinamide adenine dinucleotide - reduced in the cytosol. glycine-cleavage complex (EC 1.8.1.4), encoded by g.3280.peg.776 or (g.3280.peg.1375 and g.3280.peg.3004) or (unknown gene and g.3280.peg.1375 and unknown gene).
- L-serine + 5,6,7,8-Tetrahydrofolate ⇌ Glycine + Water + 5,10-Methylenetetrahydrofolate in the cytosol. Glycine Hydroxymethyltransferase, Reversible (EC 2.1.2.1), encoded by 762984.3.780.peg.
- Acetyl-CoA + Glycine ⇌ L-2-amino-3-oxobutanoic acid + Coenzyme A in the cytosol. glycine C-acetyltransferase (EC 2.3.1.29), encoded by 762984.3.1399_4.peg or 762984.3.686_5.peg.
- Nicotinamide adenine dinucleotide + L-threonine → L-2-amino-3-oxobutanoic acid + proton + Nicotinamide adenine dinucleotide - reduced in the cytosol. L-threonine dehydrogenase (EC 1.1.1.103), encoded by 762984.3.1401.peg.
- L-threonine → 2-Oxobutanoate + Ammonium in the cytosol. L-Threonine Deaminase (EC 4.3.1.19), no gene assigned.
- 3-Phospho-D-glycerate + Nicotinamide adenine dinucleotide ⇌ 3-phosphonatooxypyruvate(3-) + proton + Nicotinamide adenine dinucleotide - reduced in the cytosol. 3-Phospho-D-glycerateNAD+ 2-oxidoreductase (EC 1.1.1.95), encoded by 762984.3.1810.peg or 762984.3.950.peg.
- 3-phosphonatooxypyruvate(3-) + L-glutamate → 2-Oxoglutarate + O-Phospho-L-serine in the cytosol. Phosphoserine Transaminase (EC 2.6.1.52), encoded by 762984.3.951_2.peg.
- Water + O-Phospho-L-serine → hydrogenphosphate + L-serine in the cytosol. Phosphoserine Phosphatase (L-Serine) (EC 3.1.3.3), encoded by 762984.3.702_4.peg.